One subsystem of EMBL GEMs Clostridium phoceensis GD3, a genome-scale metabolic model of Clostridium phoceensis GD3: 30 reactions and 23 genes.
The model file names no subsystems; reactions are grouped by the subsystem or pathway that their identifiers have in BiGG, VMH, KEGG or MetaCyc, so a group may be only a fragment of its pathway.

- N2-Acetyl-L-ornithine + H2O => Acetate + Ornithine in the cytosol. Acetylornithine deacetylase (EC 3.5.1.16), no gene assigned.
- Carbamoyl phosphate + Ornithine <=> L-Citrulline + H+ + Phosphate in the cytosol. Ornithine carbamoyltransferase (EC 2.1.3.3), encoded by WP_050623506.1.
- L-Aspartate + ATP + L-Citrulline => AMP + N(omega)-(L-Arginino)succinate + H+ + Diphosphate in the cytosol. Argininosuccinate synthase (EC 6.3.4.5), encoded by WP_050623512.1.
- N(omega)-(L-Arginino)succinate <=> L-Arginine + Fumarate in the cytosol. Argininosuccinate lyase (EC 4.3.2.1), encoded by WP_050623511.1.
- L-Arginine + H+ => Agmatine + CO2 in the cytosol. Arginine decarboxylase (EC 4.1.1.19), encoded by WP_050625077.1.
- Agmatine + H2O => Putrescine + Urea in the cytosol. Agmatinase (EC 3.5.3.11), encoded by WP_050623642.1 or WP_050625075.1.
- 2-Oxoglutarate + Putrescine => 4-Aminobutanal + L-Glutamate in the cytosol. Putrescine Transaminase (EC 2.6.1.82), no gene assigned.
- 4-Aminobutanal + H2O + Nicotinamide adenine dinucleotide => 4-Aminobutanoate + 2 H+ + Nicotinamide adenine dinucleotide - reduced in the cytosol. Aminobutyraldehyde dehydrogenase (EC 1.2.1.3), encoded by WP_050624605.1.
- 4-Aminobutanoate + 2-Oxoglutarate => L-Glutamate + Succinic semialdehyde in the cytosol. 4-aminobutyrate transaminase (EC 2.6.1.19), encoded by WP_050622905.1.
- Acetyl-CoA + L-Glutamate => N-Acetyl-L-glutamate + Coenzyme A + H+ in the cytosol. N-acetylglutamate synthase (EC 2.3.1.1), encoded by WP_050623509.1.
- N-Acetyl-L-glutamate + ATP => N-Acetyl-L-glutamyl 5-phosphate + ADP in the cytosol. Acetylglutamate kinase (EC 2.7.2.8), encoded by WP_050623508.1 or WP_077138690.1.
- N-Acetyl-L-glutamate 5-semialdehyde + Nicotinamide adenine dinucleotide phosphate + Phosphate <=> N-Acetyl-L-glutamyl 5-phosphate + H+ + Nicotinamide adenine dinucleotide phosphate - reduced in the cytosol. N-acetyl-g-glutamyl-phosphate reductase (EC 1.2.1.38), encoded by WP_050623510.1.
- N2-Acetyl-L-ornithine + 2-Oxoglutarate <=> N-Acetyl-L-glutamate 5-semialdehyde + L-Glutamate in the cytosol. Acetylornithine transaminase (EC 2.6.1.11), encoded by WP_050623507.1.
- ATP + L-Glutamate => ADP + L-Glutamate 5-phosphate in the cytosol. Glutamate 5-kinase (EC 2.7.2.11), encoded by WP_050623134.1.
- L-Glutamate 5-phosphate + H+ + Nicotinamide adenine dinucleotide phosphate - reduced => L-Glutamate 5-semialdehyde + Nicotinamide adenine dinucleotide phosphate + Phosphate in the cytosol. Glutamate-5-semialdehyde dehydrogenase (EC 1.2.1.41), encoded by WP_050623135.1.
- L-Glutamate 5-semialdehyde => 1-Pyrroline-5-carboxylate + H+ + H2O in the cytosol. L-glutamate 5-semialdehyde dehydratase (spontaneous), spontaneous (no gene).
- 1-Pyrroline-5-carboxylate + 2 H+ + Nicotinamide adenine dinucleotide phosphate - reduced => Nicotinamide adenine dinucleotide phosphate + L-Proline in the cytosol. Pyrroline-5-carboxylate reductase (EC 1.5.1.2), encoded by WP_050623133.1.
- L-Glutamate 5-phosphate + H+ + Nicotinamide adenine dinucleotide - reduced => L-Glutamate 5-semialdehyde + Nicotinamide adenine dinucleotide + Phosphate in the cytosol. Glutamate 5 semialdehyde dehydrogenase (EC 1.2.1.41), encoded by WP_050623135.1.
- L-Glutamate + 2-keto-4-methylthiobutyrate => 2-Oxoglutarate + L-Methionine in the cytosol. 2-keto-4-methylthiobutyrate transamination (EC 2.6.1.5, 2.6.1.57), encoded by WP_050623597.1.
- H2O + Nicotinamide adenine dinucleotide + Succinic semialdehyde => 2 H+ + Nicotinamide adenine dinucleotide - reduced + Succinate in the cytosol. Succinate-semialdehyde dehydrogenase (NAD) (EC 1.2.1.24), encoded by WP_082203435.1.
- H2O + Nicotinamide adenine dinucleotide phosphate + Succinic semialdehyde => 2 H+ + Nicotinamide adenine dinucleotide phosphate - reduced + Succinate in the cytosol. Succinate-semialdehyde dehydrogenase (NADP) (EC 1.2.1.79), encoded by WP_082203435.1.
- S-Adenosylmethioninamine + Putrescine => 5-Methylthioadenosine + H+ + Spermidine in the cytosol. Spermidine synthase (EC 2.5.1.16), encoded by WP_050625076.1.
- 5-Methylthioadenosine + Phosphate => Adenine + 5-Methylthio-5-deoxy-D-ribose 1-phosphate in the cytosol. 5  methylthioadenosine phosphorylase (EC 2.4.2.28), no gene assigned.
- 5-Methylthio-5-deoxy-D-ribose 1-phosphate <=> 5-Methylthio-5-deoxy-D-ribulose 1-phosphate in the cytosol. 5-methylthioribose-1-phosphate isomerase (EC 5.3.1.23), encoded by WP_050623171.1.
- 5-Methylthio-5-deoxy-D-ribulose 1-phosphate => H2O + 2,3-diketo-5-methylthio-1-phosphopentane in the cytosol. 5-Methylthio-5-deoxy-D-ribulose 1-phosphate dehydratase (EC 4.2.1.109), no gene assigned.
- 3 H2O + 2,3-diketo-5-methylthio-1-phosphopentane => Formate + 6 H+ + Phosphate + 2-keto-4-methylthiobutyrate in the cytosol. 2 3 diketo 5 methylthio 1 phosphopentane degradation reaction, no gene assigned.
- Ornithine => Ammonium + L-Proline in the cytosol. Ornithine cyclodeaminase (EC 4.3.1.12), encoded by WP_082203543.1.
- H+ + Ornithine => CO2 + Putrescine in the cytosol. Ornithine Decarboxylase (EC 4.1.1.17), encoded by WP_050625077.1.
- S-Adenosyl-L-methionine + H+ => S-Adenosylmethioninamine + CO2 in the cytosol. Adenosylmethionine decarboxylase (EC 4.1.1.50), no gene assigned.
- 2 ATP + L-Glutamine + H2O + Bicarbonate => 2 ADP + Carbamoyl phosphate + L-Glutamate + 2 H+ + Phosphate in the cytosol. Carbamoyl-phosphate synthase (glutamine-hydrolysing) (EC 6.3.5.5), encoded by WP_050624988.1 and WP_050624989.1.

Genes: WP_050622905.1, WP_050624605.1, WP_050623508.1, WP_077138690.1, WP_050623509.1, WP_050623507.1, WP_050623642.1, WP_050625075.1, WP_050623510.1, WP_050625077.1, WP_050623511.1, WP_050623512.1, WP_050624988.1, WP_050624989.1, WP_050623135.1, WP_050623134.1, WP_050623171.1, WP_050623506.1, WP_082203543.1, WP_050623133.1, WP_050625076.1, WP_082203435.1, WP_050623597.1

Subsystem: Arginine and proline metabolism